1138383.25 (emmamglass/ProbioticsAndWomensHealth): Riboflavin metabolism
Organism: Mycobacterium paraintracellulare
10 reactions and 11 genes.
The model file names no subsystems; reactions are grouped by the subsystem or pathway that their identifiers have in BiGG, VMH, KEGG or MetaCyc, so a group may be only a fragment of its pathway.
The model names genes by KEGG entries, such as erm:EYR00_04730. These are probably homologs, not this organism's own genes.

1. 5-amino-6-(5-phosphoribitylamino)uracil phosphatase, EC 3.1.3.-, 3.1.3.104
   5-Amino-6--5-phosphoribitylaminouracil + H2O -> 4--1-D-Ribitylamino-5-aminouracil + Phosphate  (cytosol)
   Genes: erm:EYR00_04730 or spor:SporoP33_13225

2. 5-amino-6-(D-ribitylamino)uracil butanedionetransferase, EC 2.5.1.78
   3-4-dihydroxy-2-butanone4-phosphate + 4--1-D-Ribitylamino-5-aminouracil -> 2 H2O + Phosphate + H+ + 6-7-Dimethyl-8--1-D-ribityllumazine  (cytosol)
   Genes: mit:OCO_32140

3. 6,7-Dimethyl-8-(1-D-ribityl)lumazine:6,7-dimethyl-8-(1-D-ribityl), EC 2.5.1.9
   2 6-7-Dimethyl-8--1-D-ribityllumazine + H+ -> Riboflavin + 4--1-D-Ribitylamino-5-aminouracil  (cytosol)
   Genes: mid:MIP_04821

4. ATP:riboflavin 5'-phosphotransferase, EC 2.7.1.26
   ATP + Riboflavin <-> ADP + FMN  (cytosol)
   Genes: myo:OEM_35490 or sbr:SY1_23010

5. Fmn Hydrolase, EC 3.1.3.-, 3.1.3.102, 3.1.3.2
   FMN + H2O -> Riboflavin + Phosphate + H+  (cytosol)
   Genes: erm:EYR00_04730

6. ATP:FMN adenylyltransferase, EC 2.7.7.2
   ATP + FMN -> PPi + FAD  (cytosol)
   Genes: mig:Metig_0700 or myo:OEM_35490 or sbr:SY1_23010

7. GTP 7,8-8,9-dihydrolase (diphosphate-forming), EC 3.5.4.25
   3 H2O + GTP -> 2,5-Diamino-6-(5'-phosphoribosylamino)-4-pyrimidineone + PPi + Formate + 3 H+  (cytosol)
   Genes: arn:CGK93_10245 or mid:MIP_04819

8. 2,5-Diamino-6-hydroxy-4-(5-phosphoribosylamino)-pyrimidine 2-aminohydrolase, EC 3.5.4.26
   H2O + H+ + 2,5-Diamino-6-(5'-phosphoribosylamino)-4-pyrimidineone -> 5-Amino-6--5-phosphoribosylaminouracil + NH3  (cytosol)
   Genes: myo:OEM_31750

9. 5-Amino-6-(5-Phosphoribitylamino)Uracil:Nadp+ 1'-Oxidoreductase, EC 1.1.1.193
   NADP + 5-Amino-6--5-phosphoribitylaminouracil <-> NADPH + H+ + 5-Amino-6--5-phosphoribosylaminouracil  (cytosol)
   Genes: myo:OEM_31750 or sco:SCO6058

10. 3,4-Dihydroxy-2-butanone 4-phosphate synthase, EC 4.1.99.12
   D-Ribulose5-phosphate -> Formate + H+ + 3-4-dihydroxy-2-butanone4-phosphate  (cytosol)
   Genes: mid:MIP_04819

Genes: erm:EYR00_04730, spor:SporoP33_13225, mig:Metig_0700, myo:OEM_35490, sbr:SY1_23010, arn:CGK93_10245, mid:MIP_04819, mid:MIP_04821, myo:OEM_31750, sco:SCO6058, mit:OCO_32140